Nucleotide Salvage Pathway in an organism or community that the file does not name
Subsystem of lane821s003037_bin.1.p (franciscozorrilla/soil_auxo), a genome-scale metabolic model of an organism or community that the file does not name. It holds 104 reactions and 67 genes.
The model file names no subsystems; reactions are grouped by the subsystem or pathway that their identifiers have in BiGG, VMH, KEGG or MetaCyc, so a group may be only a fragment of its pathway.

reaction | equation | compartment | EC | gene rule | PMID
2',3'-cyclic-nucleotide phosphodiesterase (UMP) (periplasm) | 2',3'-Cyclic UMP + H2O → 3 UMP + H+ | periplasm | 3.1.4.16 | NODE_5_length_507055_cov_421_790113_395 | -
3'-nucleotidase (UMP) (periplasm) | 3 UMP + H2O → Phosphate + Uridine | periplasm | 3.1.3.6 | NODE_5_length_507055_cov_421_790113_395 | -
2',3'-cyclic-nucleotide phosphodiesterase (CMP) (periplasm) | 2',3'-Cyclic CMP + H2O → 3 CMP + H+ | periplasm | 3.1.4.16 | NODE_5_length_507055_cov_421_790113_395 | -
3'-nucleotidase (CMP) (periplasm) | 3 CMP + H2O → Cytidine + Phosphate | periplasm | 3.1.3.6 | NODE_5_length_507055_cov_421_790113_395 | -
2',3'-cyclic-nucleotide phosphodiesterase (AMP) (periplasm) | 2',3'-Cyclic AMP + H2O → 3 AMP + H+ | periplasm | 3.1.4.16 | NODE_5_length_507055_cov_421_790113_395 | -
3'-nucleotidase (AMP) (periplasm) | 3 AMP + H2O → Adenosine + Phosphate | periplasm | 3.1.3.6 | NODE_5_length_507055_cov_421_790113_395 | -
2',3'-cyclic-nucleotide phosphodiesterase (GMP) (periplasm) | 2',3'-Cyclic GMP + H2O → Guanosine 3 phosphate + H+ | periplasm | 3.1.4.16 | NODE_5_length_507055_cov_421_790113_395 | -
3'-nucleotidase (GMP) (periplasm) | Guanosine 3 phosphate + H2O → Guanosine + Phosphate | periplasm | 3.1.3.6 | NODE_5_length_507055_cov_421_790113_395 | -
Adenylate kinase | AMP + ATP ⇌ 2 ADP | cytosol | 2.7.4.3 | NODE_19_length_84922_cov_13_021262_45 | -
ADPribose diphosphatase | ADPribose + H2O → AMP + 2 H+ + Alpha-D-Ribose 5-phosphate | cytosol | 3.6.1.13 | NODE_14_length_222789_cov_445_679209_100 or NODE_2_length_962500_cov_392_944543_510 or NODE_2_length_962500_cov_392_944543_661 or NODE_5_length_507055_cov_421_790113_375 | -
ATP amine hydrolysis (spontaneous) | ATP + H2O + H+ → ITP + Ammonium | cytosol | 3.5.4.17, 3.5.4.18 | none (spontaneous) | -
Nucleoside-triphosphatase (ITP) | H2O + ITP → H+ + IDP + Phosphate | cytosol | 3.6.1.5 | NODE_1_length_1559792_cov_424_645268_458 | -
Nucleoside triphosphate pyrophosphorylase (itp) | H2O + ITP → H+ + IMP + Diphosphate | cytosol | 3.6.1.-, 3.6.1.8, 3.6.1.9 | NODE_21_length_62508_cov_17_322500_31 | -
Cytosine deaminase | Cytosine + H2O + H+ → Ammonium + Uracil | cytosol | 3.5.4.1 | NODE_27_length_45741_cov_549_127913_36 | -
Deoxyuridine phosphorylase | Deoxyuridine + Phosphate ⇌ 2-Deoxy-D-ribose 1-phosphate + Uracil | cytosol | 2.4.2.1, 2.4.2.2, 2.4.2.3, 2.4.2.4 | NODE_5_length_507055_cov_421_790113_366 or NODE_5_length_507055_cov_421_790113_368 | -
Purine-nucleoside phosphorylase (Deoxyadenosine) | Deoxyadenosine + Phosphate ⇌ 2-Deoxy-D-ribose 1-phosphate + Adenine | cytosol | 2.4.2.1 | NODE_5_length_507055_cov_421_790113_367 or NODE_5_length_507055_cov_421_790113_368 | -
Purine-nucleoside phosphorylase (Deoxyguanosine) | Deoxyguanosine + Phosphate ⇌ 2-Deoxy-D-ribose 1-phosphate + Guanine | cytosol | 2.4.2.1, 2.4.2.4 | NODE_5_length_507055_cov_421_790113_367 or NODE_5_length_507055_cov_421_790113_368 | -
Purine-nucleoside phosphorylase (Deoxyinosine) | Deoxyinosine + Phosphate ⇌ 2-Deoxy-D-ribose 1-phosphate + Hypoxanthine | cytosol | 2.4.2.1, 2.4.2.4 | NODE_5_length_507055_cov_421_790113_368 | -
Thymidine phosphorylase | Phosphate + Thymidine ⇌ 2-Deoxy-D-ribose 1-phosphate + Thymine | cytosol | 2.4.2.2, 2.4.2.4 | NODE_5_length_507055_cov_421_790113_366 | -
Hypoxanthine phosphoribosyltransferase (Hypoxanthine) | Hypoxanthine + 5-Phospho-alpha-D-ribose 1-diphosphate → IMP + Diphosphate | cytosol | 2.4.2.8 | NODE_21_length_62508_cov_17_322500_19 or NODE_4_length_526974_cov_500_803045_52 | -
Purine-nucleoside phosphorylase (Inosine) | Inosine + Phosphate ⇌ Hypoxanthine + Alpha-D-Ribose 1-phosphate | cytosol | 2.4.2.1, 2.4.2.15 | NODE_5_length_507055_cov_421_790113_367 or NODE_5_length_507055_cov_421_790113_368 | -
Purine-nucleoside phosphorylase (Adenosine) | Adenosine + Phosphate ⇌ Adenine + Alpha-D-Ribose 1-phosphate | cytosol | 2.4.2.1 | NODE_5_length_507055_cov_421_790113_367 or NODE_5_length_507055_cov_421_790113_368 | -
Adenine deaminase | Adenine + H2O + H+ → Hypoxanthine + Ammonium | cytosol | 3.5.4.2 | NODE_11_length_245756_cov_537_356083_94 or NODE_18_length_121776_cov_490_178761_3 or NODE_23_length_56749_cov_489_963103_34 or NODE_6_length_462789_cov_481_923985_15 | -
Adenine phosphoribosyltransferase | Adenine + 5-Phospho-alpha-D-ribose 1-diphosphate → AMP + Diphosphate | cytosol | 2.4.2.7, 2.4.2.8 | NODE_3_length_614506_cov_532_112420_101 or NODE_4_length_526974_cov_500_803045_50 | -
Purine-nucleoside phosphorylase (Guanosine) | Guanosine + Phosphate ⇌ Guanine + Alpha-D-Ribose 1-phosphate | cytosol | 2.4.2.1, 2.4.2.15 | NODE_5_length_507055_cov_421_790113_367 or NODE_5_length_507055_cov_421_790113_368 | -
Guanine phosphoribosyltransferase | Guanine + 5-Phospho-alpha-D-ribose 1-diphosphate → GMP + Diphosphate | cytosol | 2.4.2.22, 2.4.2.7, 2.4.2.8 | NODE_21_length_62508_cov_17_322500_19 or NODE_4_length_526974_cov_500_803045_50 or NODE_4_length_526974_cov_500_803045_52 | -
Guanylate kinase (GMP:ATP) | ATP + GMP ⇌ ADP + GDP | cytosol | 2.7.4.8 | NODE_1_length_1559792_cov_424_645268_448 | -
5'-nucleotidase (GMP) | GMP + H2O → Guanosine + Phosphate | cytosol | 3.1.3.5 | NODE_1_length_1559792_cov_424_645268_871 | -
Purine-nucleoside phosphorylase (Xanthosine) | Phosphate + Xanthosine ⇌ Alpha-D-Ribose 1-phosphate + Xanthine | cytosol | 2.4.2.-, 2.4.2.1 | NODE_5_length_507055_cov_421_790113_368 | -
Pyrimidine-nucleoside phosphorylase (uracil) | Phosphate + Uridine ⇌ Alpha-D-Ribose 1-phosphate + Uracil | cytosol | 2.4.2.2, 2.4.2.3 | NODE_5_length_507055_cov_421_790113_366 | -
Pyrimidine oxygenase | H+ + Nicotinamide adenine dinucleotide - reduced + O2 + Uracil → Nicotinamide adenine dinucleotide + Ureidoacrylate peracid | cytosol | - | NODE_8_length_315324_cov_502_673148_233 | -
Peroxyureidoacrylate hydrolase | H2O + Ureidoacrylate peracid → Carbamate + H+ + Peroxyaminoacrylate | cytosol | 3.5.1.110 | NODE_6_length_462789_cov_481_923985_86 | -
Carbamate deaminase | Carbamate + 2 H+ → CO2 + Ammonium | cytosol | 3.5.1.110, 4.2.1.104 | none (spontaneous) | -
Peroxyaminoacrylate reductase | Nicotinamide adenine dinucleotide - reduced + Peroxyaminoacrylate → 3-Aminoacrylate + H2O + Nicotinamide adenine dinucleotide | cytosol | - | NODE_15_length_201219_cov_496_672147_132 | -
3-aminoacrylate hydrolase | 3-Aminoacrylate + H2O + H+ → Malonate semialdehyde + Ammonium | cytosol | 3.5.1.- | NODE_2_length_962500_cov_392_944543_424 | -
Uracil phosphoribosyltransferase | 5-Phospho-alpha-D-ribose 1-diphosphate + Uracil → Diphosphate + UMP | cytosol | 2.4.2.9 | NODE_3_length_614506_cov_532_112420_297 or NODE_9_length_289150_cov_492_033050_104 | -
5'-nucleotidase (UMP) | H2O + UMP → Phosphate + Uridine | cytosol | 3.1.3.5 | NODE_1_length_1559792_cov_424_645268_871 or NODE_6_length_462789_cov_481_923985_125 | -
Uridine kinase  ATPUridine | ATP + Uridine → ADP + H+ + UMP | cytosol | 2.7.1.213, 2.7.1.48 | NODE_17_length_179108_cov_543_842731_105 | -
UMP kinase | ATP + UMP ⇌ ADP + UDP | cytosol | 2.7.4.14, 2.7.4.22, 2.7.4.4 | NODE_16_length_191832_cov_438_437256_64 or NODE_5_length_507055_cov_421_790113_273 | -
Uridine kinase (GTP:Uridine) | GTP + Uridine → GDP + H+ + UMP | cytosol | 2.7.1.48 | NODE_17_length_179108_cov_543_842731_105 | -
Xanthine phosphoribosyltransferase | 5-Phospho-alpha-D-ribose 1-diphosphate + Xanthine → Diphosphate + Xanthosine 5'-phosphate | cytosol | 2.4.2.22, 2.4.2.8 | NODE_15_length_201219_cov_496_672147_120 | -
5'-nucleotidase (XMP) | H2O + Xanthosine 5'-phosphate → Phosphate + Xanthosine | cytosol | 3.1.3.5 | NODE_1_length_1559792_cov_424_645268_871 | -
Cytidylate kinase (CMP) | ATP + CMP ⇌ ADP + CDP | cytosol | 2.7.4.14, 2.7.4.25 | NODE_5_length_507055_cov_421_790113_273 | -
Nucleoside-diphosphate kinase (ATP:CDP) | ATP + CDP ⇌ ADP + CTP | cytosol | 2.7.4.6 | NODE_5_length_507055_cov_421_790113_252 | -
Nucleoside-triphosphatase (CTP) | CTP + H2O → CDP + H+ + Phosphate | cytosol | 3.6.1.15, 3.6.1.5 | NODE_1_length_1559792_cov_424_645268_458 | -
Ribonucleoside-diphosphate reductase (CDP) | CDP + Reduced thioredoxin → DCDP + H2O + Oxidized thioredoxin | cytosol | 1.17.4.1 | NODE_1_length_1559792_cov_424_645268_117 or NODE_1_length_1559792_cov_424_645268_42 or NODE_4_length_526974_cov_500_803045_289 or (NODE_3_length_614506_cov_532_112420_50 and NODE_3_length_614506_cov_532_112420_52) | -
Cytidylate kinase (dCMP) | ATP + DCMP ⇌ ADP + DCDP | cytosol | 2.7.4.13, 2.7.4.14, 2.7.4.25 | NODE_5_length_507055_cov_421_790113_273 | -
Nucleoside-diphosphate kinase (ATP:dCDP) | ATP + DCDP ⇌ ADP + DCTP | cytosol | 2.7.4.6 | NODE_5_length_507055_cov_421_790113_252 | -
Nucleoside triphosphate pyrophosphorylase (dctp) | DCTP + H2O → DCMP + H+ + Diphosphate | cytosol | 3.6.1.12, 3.6.1.65, 3.6.1.9 | NODE_14_length_222789_cov_445_679209_100 or NODE_1_length_1559792_cov_424_645268_245 or NODE_21_length_62508_cov_17_322500_31 or NODE_5_length_507055_cov_421_790113_470 | -
5'-nucleotidase (dCMP) | DCMP + H2O → Deoxycytidine + Phosphate | cytosol | 3.1.3.5, 3.1.3.89 | NODE_1_length_1559792_cov_424_645268_1082 or NODE_1_length_1559792_cov_424_645268_871 | -
Deoxycytidine deaminase | Deoxycytidine + H2O + H+ → Deoxyuridine + Ammonium | cytosol | 3.5.4.5 | NODE_2_length_962500_cov_392_944543_49 or NODE_9_length_289150_cov_492_033050_13 | -
Deoxyuridine kinase (ATP:Deoxyuridine) | ATP + Deoxyuridine → ADP + DUMP + H+ | cytosol | 2.7.1.145, 2.7.1.21 | NODE_5_length_507055_cov_421_790113_388 | -
5'-nucleotidase (dUMP) | DUMP + H2O → Deoxyuridine + Phosphate | cytosol | 3.1.3.5, 3.1.3.89 | NODE_1_length_1559792_cov_424_645268_1082 or NODE_1_length_1559792_cov_424_645268_871 or NODE_6_length_462789_cov_481_923985_125 | -
Thymidylate synthase | DUMP + 5,10-Methylenetetrahydrofolate → 7,8-Dihydrofolate + DTMP | cytosol | 2.1.1.45 | NODE_2_length_962500_cov_392_944543_152 | -
DTMP kinase | ATP + DTMP ⇌ ADP + DTDP | cytosol | 2.7.4.12, 2.7.4.13, 2.7.4.9 | NODE_21_length_62508_cov_17_322500_60 | -
Nucleoside-diphosphate kinase (ATP:dTDP) | ATP + DTDP ⇌ ADP + DTTP | cytosol | 2.7.4.6 | NODE_5_length_507055_cov_421_790113_252 | -
Nucleoside triphosphate pyrophosphorylase (dttp) | DTTP + H2O → DTMP + H+ + Diphosphate | cytosol | 3.6.1.19, 3.6.1.9 | NODE_21_length_62508_cov_17_322500_31 | -
5'-nucleotidase (dTMP) | DTMP + H2O → Phosphate + Thymidine | cytosol | 3.1.3.35, 3.1.3.5, 3.1.3.89 | NODE_1_length_1559792_cov_424_645268_1082 or NODE_1_length_1559792_cov_424_645268_871 or NODE_6_length_462789_cov_481_923985_125 | -
Thymidine kinase (ATP:thymidine) | ATP + Thymidine → ADP + DTMP + H+ | cytosol | 2.7.1.145, 2.7.1.21 | NODE_5_length_507055_cov_421_790113_388 | -
RE2954 | DTDP + H+ + Phosphoenolpyruvate → DTTP + Pyruvate | cytosol | - | - | -
Nucleoside triphosphate pyrophosphorylase (ctp) | CTP + H2O → CMP + H+ + Diphosphate | cytosol | 3.6.1.65, 3.6.1.8, 3.6.1.9 | NODE_14_length_222789_cov_445_679209_100 or NODE_1_length_1559792_cov_424_645268_245 or NODE_21_length_62508_cov_17_322500_31 or NODE_5_length_507055_cov_421_790113_470 | -
Ribonucleoside triphosphate reductase  CTP | CTP + Reduced thioredoxin → DCTP + H2O + Oxidized thioredoxin | cytosol | 1.17.4.2 | NODE_15_length_201219_cov_496_672147_168 or NODE_1_length_1559792_cov_424_645268_42 | -
Ribonucleoside-triphosphate reductase (CTP) (flavodoxin) | CTP + Flavodoxin (reduced) - obsolete → DCTP + Flavodoxin (oxidized) - obsolete + H2O | cytosol | - | NODE_15_length_201219_cov_496_672147_169 | -
Diguanylate cyclase | 2 GTP → Cyclic diguanosine monophosphate + 2 Diphosphate | cytosol | - | NODE_13_length_225147_cov_503_054179_77 or NODE_16_length_191832_cov_438_437256_12 or NODE_18_length_121776_cov_490_178761_30 or NODE_18_length_121776_cov_490_178761_54 or NODE_1_length_1559792_cov_424_645268_149 or NODE_1_length_1559792_cov_424_645268_270 or NODE_1_length_1559792_cov_424_645268_415 or NODE_1_length_1559792_cov_424_645268_666 or NODE_4_length_526974_cov_500_803045_29 or NODE_5_length_507055_cov_421_790113_129 or NODE_7_length_336939_cov_544_190458_287 | -
GTP amine hydrolysis (spontaneous) | GTP + H2O + H+ → Ammonium + XTP | cytosol | - | none (spontaneous) | -
Nucleoside triphosphate pyrophosphorylase (xtp) | H2O + XTP → H+ + Diphosphate + Xanthosine 5'-phosphate | cytosol | 3.6.1.-, 3.6.1.66 | NODE_4_length_526974_cov_500_803045_155 | -
Linear diguanylate phosphodiesterase | 5-Phosphoguanylyl(3->5)guanosine + H2O → 2 GMP + H+ | cytosol | - | - | -
Nucleoside-diphosphate kinase (ATP:GDP) | ATP + GDP ⇌ ADP + GTP | cytosol | 2.7.4.6 | NODE_5_length_507055_cov_421_790113_252 | -
Nucleoside-diphosphate kinase (ATP:UDP) | ATP + UDP ⇌ ADP + UTP | cytosol | 2.7.4.6 | NODE_5_length_507055_cov_421_790113_252 | -
Nucleoside triphosphate pyrophosphorylase (utp) | H2O + UTP → H+ + Diphosphate + UMP | cytosol | 3.6.1.8, 3.6.1.9 | NODE_21_length_62508_cov_17_322500_31 | -
Ribonucleoside triphosphate reductase  UTP | Reduced thioredoxin + UTP → DUTP + H2O + Oxidized thioredoxin | cytosol | 1.17.4.2 | NODE_15_length_201219_cov_496_672147_168 or NODE_1_length_1559792_cov_424_645268_42 | -
DUTP diphosphatase | DUTP + H2O → DUMP + H+ + Diphosphate | cytosol | 3.6.1.-, 3.6.1.23, 3.6.1.9 | NODE_16_length_191832_cov_438_437256_43 | -
Nucleoside-diphosphate kinase (ATP:dUDP) | ATP + DUDP ⇌ ADP + DUTP | cytosol | 2.7.4.6 | NODE_5_length_507055_cov_421_790113_252 | -
Ribonucleoside-triphosphate reductase (UTP) (flavodoxin) | Flavodoxin (reduced) - obsolete + UTP → DUTP + Flavodoxin (oxidized) - obsolete + H2O | cytosol | - | NODE_15_length_201219_cov_496_672147_169 | -
Nicotinate-nucleotide adenylyltransferase | ATP + H+ + Nicotinate D-ribonucleotide ⇌ Deamino-NAD+ + Diphosphate | cytosol | 2.7.7.1, 2.7.7.18 | NODE_8_length_315324_cov_502_673148_8 | -
5'-nucleotidase (CMP) | CMP + H2O → Cytidine + Phosphate | cytosol | 3.1.3.5, 3.1.3.91 | NODE_1_length_1559792_cov_424_645268_871 | -
Cytidine deaminase | Cytidine + H2O + H+ → Ammonium + Uridine | cytosol | 3.5.4.5 | NODE_2_length_962500_cov_392_944543_49 or NODE_9_length_289150_cov_492_033050_13 | -
ATP:cytidine 5'-phosphotransferase | ATP + Cytidine → ADP + CMP + H+ | cytosol | 2.7.1.213, 2.7.1.48 | NODE_17_length_179108_cov_543_842731_105 | -
Cytidine kinase (GTP) | Cytidine + GTP → CMP + GDP + H+ | cytosol | 2.7.1.213, 2.7.1.48 | NODE_17_length_179108_cov_543_842731_105 | -
5'-nucleotidase (AMP) | AMP + H2O → Adenosine + Phosphate | cytosol | 3.1.3.5 | NODE_1_length_1559792_cov_424_645268_871 | -
Adenosine kinase | Adenosine + ATP → ADP + AMP + H+ | cytosol | 2.7.1.20, 2.7.1.74 | NODE_1_length_1559792_cov_424_645268_1220 | -
Nucleoside-triphosphatase (GTP) | GTP + H2O → GDP + H+ + Phosphate | cytosol | 3.6.1.15, 3.6.1.5, 3.6.5.1, 3.6.5.2, 3.6.5.3, 3.6.5.4, 3.6.5.5, 3.6.5.6 | NODE_1_length_1559792_cov_424_645268_458 | -
Nucleoside triphosphate pyrophosphorylase (gtp) | GTP + H2O → GMP + H+ + Diphosphate | cytosol | 3.6.1.-, 3.6.1.8, 3.6.1.9 | NODE_1_length_1559792_cov_424_645268_1076 or NODE_21_length_62508_cov_17_322500_31 | -
Nucleoside triphosphate pyrophosphorylase (atp) | ATP + H2O → AMP + H+ + Diphosphate | cytosol | 3.6.1.8, 3.6.1.9 | NODE_21_length_62508_cov_17_322500_31 | -
3',5'-cyclic-nucleotide phosphodiesterase | CAMP + H2O → AMP + H+ | cytosol | 3.1.4.17, 3.1.4.53 | NODE_13_length_225147_cov_503_054179_36 | -
Ribonucleoside-diphosphate reductase (ADP) | ADP + Reduced thioredoxin → DADP + H2O + Oxidized thioredoxin | cytosol | 1.17.4.1 | NODE_1_length_1559792_cov_424_645268_117 or NODE_1_length_1559792_cov_424_645268_42 or NODE_4_length_526974_cov_500_803045_289 or (NODE_3_length_614506_cov_532_112420_50 and NODE_3_length_614506_cov_532_112420_52) | -
Deoxyadenylate kinase | ATP + DAMP ⇌ ADP + DADP | cytosol | 2.7.4.11, 2.7.4.13, 2.7.4.3 | NODE_19_length_84922_cov_13_021262_45 | -
Nucleoside-diphosphate kinase (ATP:dADP) | ATP + DADP ⇌ ADP + DATP | cytosol | 2.7.4.6 | NODE_5_length_507055_cov_421_790113_252 | -
DATP amine hydrolysis (spontaneous) | DATP + H2O + H+ → DITP(4-) + Ammonium | cytosol | - | none (spontaneous) | -
Nucleoside triphosphate pyrophosphorylase (ditp) | DITP(4-) + H2O → DIMP C10H12N4O7P + H+ + Diphosphate | cytosol | 3.6.1.-, 3.6.1.66 | NODE_21_length_62508_cov_17_322500_31 or NODE_4_length_526974_cov_500_803045_155 | -
5'-nucleotidase (dIMP) | DIMP C10H12N4O7P + H2O → Deoxyinosine + Phosphate | cytosol | - | NODE_1_length_1559792_cov_424_645268_1082 | -
Nucleoside triphosphate pyrophosphorylase (datp) | DATP + H2O → DAMP + H+ + Diphosphate | cytosol | 3.6.1.19, 3.6.1.9 | NODE_21_length_62508_cov_17_322500_31 or NODE_2_length_962500_cov_392_944543_510 | -
5'-nucleotidase (dAMP) | DAMP + H2O → Deoxyadenosine + Phosphate | cytosol | 3.1.3.5, 3.1.3.89 | NODE_1_length_1559792_cov_424_645268_1082 or NODE_1_length_1559792_cov_424_645268_871 | -
Ribonucleoside-diphosphate reductase (GDP) | GDP + Reduced thioredoxin → DGDP + H2O + Oxidized thioredoxin | cytosol | 1.17.4.1 | NODE_1_length_1559792_cov_424_645268_117 or NODE_1_length_1559792_cov_424_645268_42 or NODE_4_length_526974_cov_500_803045_289 or (NODE_3_length_614506_cov_532_112420_50 and NODE_3_length_614506_cov_532_112420_52) | -
Deoxyguanylate kinase (dGMP:ATP) | ATP + DGMP ⇌ ADP + DGDP | cytosol | 2.7.4.12, 2.7.4.13, 2.7.4.8 | NODE_1_length_1559792_cov_424_645268_448 | -
Nucleoside-diphosphate kinase (ATP:dGDP) | ATP + DGDP ⇌ ADP + DGTP | cytosol | 2.7.4.6 | NODE_5_length_507055_cov_421_790113_252 | -
Nucleoside triphosphate pyrophosphorylase (dgtp) | DGTP + H2O → DGMP + H+ + Diphosphate | cytosol | 3.6.1.-, 3.6.1.19, 3.6.1.9 | NODE_1_length_1559792_cov_424_645268_1076 or NODE_21_length_62508_cov_17_322500_31 | -
5'-nucleotidase (dGMP) | DGMP + H2O → Deoxyguanosine + Phosphate | cytosol | 3.1.3.5, 3.1.3.89 | NODE_1_length_1559792_cov_424_645268_1082 or NODE_1_length_1559792_cov_424_645268_871 | -
Nucleoside triphosphate tripolyhydrolase | DGTP + H2O → Deoxyguanosine + Inorganic triphosphate | cytosol | 3.1.5.1 | NODE_6_length_462789_cov_481_923985_198 | -
Ribonucleoside-diphosphate reductase (UDP) | Reduced thioredoxin + UDP → DUDP + H2O + Oxidized thioredoxin | cytosol | 1.17.4.1 | NODE_1_length_1559792_cov_424_645268_117 or NODE_1_length_1559792_cov_424_645268_42 or NODE_4_length_526974_cov_500_803045_289 or (NODE_3_length_614506_cov_532_112420_50 and NODE_3_length_614506_cov_532_112420_52) | -
Ribonucleoside triphosphate reductase  ATP | ATP + Reduced thioredoxin → DATP + H2O + Oxidized thioredoxin | cytosol | 1.17.4.2 | NODE_15_length_201219_cov_496_672147_168 or NODE_1_length_1559792_cov_424_645268_42 | -
Ribonucleoside-triphosphate reductase (ATP) (flavodoxin) | ATP + Flavodoxin (reduced) - obsolete → DATP + Flavodoxin (oxidized) - obsolete + H2O | cytosol | - | NODE_15_length_201219_cov_496_672147_169 | -
Ribonucleoside triphosphate reductase  GTP | GTP + Reduced thioredoxin → DGTP + H2O + Oxidized thioredoxin | cytosol | 1.17.4.2 | NODE_15_length_201219_cov_496_672147_168 or NODE_1_length_1559792_cov_424_645268_42 | -
Ribonucleoside-triphosphate reductase (GTP) (flavodoxin) | Flavodoxin (reduced) - obsolete + GTP → DGTP + Flavodoxin (oxidized) - obsolete + H2O | cytosol | - | NODE_15_length_201219_cov_496_672147_169 | -